2-Oxocarboxylic acid metabolism - Streptococcus nasisuis ZY1909104
KEGG pathway snas01210
Organism: Streptococcus nasisuis ZY1909104
The steps and any description are KEGG's general ones. This genome's genes are matched to them by orthology.
Only part of this genome's gene assignments is listed here.
Class: Pathway map

Reactions
  2-Oxoglutarate => Succinyl-CoA. 2-Oxoglutarate + CoA + NAD+ <=> Succinyl-CoA + CO2 + NADH + H+ (R08549, EC 1.2.1.105). Catalysed by dihydrolipoyl dehydrogenase: lpdA (AB1F57_11100).
  2-Oxoadipate => Glutaryl-CoA. 2-Oxoadipate + CoA + NAD+ <=> Glutaryl-CoA + CO2 + NADH + H+ (R01933, EC 1.2.1.-). Catalysed by dihydrolipoyl dehydrogenase: lpdA.
  Pyruvate => Acetyl-CoA. Pyruvate + CoA + NAD+ <=> Acetyl-CoA + CO2 + NADH + H+ (R00209, EC 1.2.1.104). Catalysed by dihydrolipoyl dehydrogenase: lpdA.
  3-Methyl-2-oxobutanoic acid => 2-Methylpropanoyl-CoA. 3-Methyl-2-oxobutanoic acid + CoA + NAD+ <=> 2-Methylpropanoyl-CoA + CO2 + NADH + H+ (R01210, EC 1.2.1.25). Catalysed by dihydrolipoyl dehydrogenase: lpdA.
  (S)-3-Methyl-2-oxopentanoic acid => (S)-2-Methylbutanoyl-CoA. (S)-3-Methyl-2-oxopentanoic acid + CoA + NAD+ <=> (S)-2-Methylbutanoyl-CoA + CO2 + NADH + H+ (R03171, EC 1.2.1.25). Catalysed by dihydrolipoyl dehydrogenase: lpdA.
  4-Methyl-2-oxopentanoate => 3-Methylbutanoyl-CoA. 4-Methyl-2-oxopentanoate + CoA + NAD+ <=> 3-Methylbutanoyl-CoA + CO2 + NADH + H+ (R01651, EC 1.2.1.25). Catalysed by dihydrolipoyl dehydrogenase: lpdA.
